# beta-Alanine metabolism - Kitasatospora sp. CMC57
KEGG pathway kic00410
Organism: Kitasatospora sp. CMC57 (Prokaryotes > Bacteria > Actinomycetota > Kitasatospora)
Projected from a reference pathway through KEGG orthologs, so not all of it need apply to this organism.
Only part of this genome's gene assignments is listed here.
Class: Metabolism > Metabolism of other amino acids

Reactions
- 3-Oxopropanoate => Acetyl-CoA. 3-Oxopropanoate + CoA + NAD+ <=> Acetyl-CoA + CO2 + NADH + H+ (R00705, EC 1.2.1.18, 1.2.1.27). Catalysed by malonate-semialdehyde dehydrogenase (acetylating) / methylmalonate-semialdehyde dehydrogenase: KCMC57_up21960.
- 3-Oxopropanoate => Acetyl-CoA. 3-Oxopropanoate + CoA + NADP+ <=> Acetyl-CoA + CO2 + NADPH + H+ (R00706, EC 1.2.1.18). Catalysed by malonate-semialdehyde dehydrogenase (acetylating) / methylmalonate-semialdehyde dehydrogenase: KCMC57_up21960.
- beta-Alanine <=> 3-Oxopropanoate. beta-Alanine + 2-Oxoglutarate <=> 3-Oxopropanoate + L-Glutamate (R00908, EC 2.6.1.19). Catalysed by 4-aminobutyrate aminotransferase / (S)-3-amino-2-methylpropionate transaminase / 5-aminovalerate transaminase: gabT (KCMC57_up21820).
- beta-Alanine => Pantothenate. ATP + (R)-Pantoate + beta-Alanine <=> AMP + Diphosphate + Pantothenate (R02473, EC 6.3.2.1). Catalysed by pantoate--beta-alanine ligase: panC (KCMC57_up37020).
- L-Aspartate => beta-Alanine. L-Aspartate <=> beta-Alanine + CO2 (R00489, EC 4.1.1.11). Catalysed by aspartate 1-decarboxylase: KCMC57_up37010.
- 5,6-Dihydrouracil <=> 3-Ureidopropionate. 5,6-Dihydrouracil + H2O <=> 3-Ureidopropionate (R02269, EC 3.5.2.2). Catalysed by dihydropyrimidinase: hydA (KCMC57_up04190).
- 3-Aminopropanal => beta-Alanine. 3-Aminopropanal + NAD+ + H2O <=> beta-Alanine + NADH + H+ (R00904, EC 1.2.1.3). Catalysed by aldehyde dehydrogenase (NAD+): KCMC57_up40250.
- 4-Aminobutyraldehyde => 4-Aminobutanoate. 4-Aminobutyraldehyde + NAD+ + H2O <=> 4-Aminobutanoate + NADH + H+ (R02549, EC 1.2.1.3). Catalysed by aldehyde dehydrogenase (NAD+): KCMC57_up40250.
